One subsystem of Path2Models BMID000000140532, a genome-scale metabolic model of Beijerinckia indica subsp. indica (strain ATCC 9039 / DSM 1715 / NCIB 8712): 43 reactions and 20 genes.
The model assigns no subsystems; reactions are grouped by the KEGG pathway of their KEGG reaction, so a group may be only a fragment of its pathway. Arrows are two-way because the pipeline did not curate directions.

1. R07765, EC 1.3.1.93
   H(+) + NADH(2-) + (2E)-Octadecenoyl-[acp] <=> Octadecanoyl-[acyl-carrier protein] + NAD(+)  (intracellular)
   Genes: Bind_0201 or Bind_0331 or Bind_1103

2. Hexadecanoyl-[acyl-carrier protein]:malonyl-CoA C-acyltransferase(decarboxylating, oxoacyl- and enoyl-reducing), EC 1.3.1.9, 2.3.1.86
   H(+) + NADH(2-) + trans-Hexadec-2-enoyl-[acp] <=> NAD(+) + palmitoyl-[acyl-carrier protein]  (intracellular)
   Genes: Bind_0201 or Bind_0331 or Bind_1103

3. R07762, EC 2.3.1.179, 2.3.1.199, 2.3.1.41
   CO(2) + 3-Oxostearoyl-[acp] + holo-[acyl-carrier protein] <=> carboxyacetyl-[acyl-carrier protein] + palmitoyl-[acyl-carrier protein]  (intracellular)
   Genes: Bind_2297 or Bind_2560 or Bind_0332

4. Hexadecanoyl-[acyl-carrier protein:malonyl-CoA C-acyltransferase(decarboxylating, oxoacyl- and enoyl-reducing and thioester-hydrolysing), EC 1.3.1.10, 2.3.1.85
   H(+) + trans-Hexadec-2-enoyl-[acp] + NADPH <=> NADP(+) + palmitoyl-[acyl-carrier protein]  (intracellular)
   Genes: Bind_0201 or Bind_0331 or Bind_1103

5. R07763, EC 1.1.1.100
   H(+) + 3-Oxostearoyl-[acp] + NADPH <=> 3-Hydroxyoctadecanoyl-[acp] + NADP(+)  (intracellular)
   Genes: Bind_2299 or Bind_2891

6. R07764, EC 4.2.1.134
   H2O + (2E)-Octadecenoyl-[acp] <=> 3-Hydroxyoctadecanoyl-[acp]  (intracellular)
   Genes: Bind_3489

7. (3R)-3-Hydroxypalmitoyl-[acyl-carrier-protein]:NADP+ oxidoreductase, EC 1.1.1.100, 2.3.1.85, 2.3.1.86
   H(+) + 3-oxopalmitoyl-[acyl-carrier protein] + NADPH <=> (3R)-3-Hydroxypalmitoyl-[acyl-carrier protein] + NADP(+)  (intracellular)
   Genes: Bind_2299 or Bind_2891

8. (3R)-3-Hydroxypalmitoyl-[acyl-carrier-protein] hydro-lyase, EC 2.3.1.85, 2.3.1.86, 4.2.1.59, 4.2.1.61
   H2O + trans-Hexadec-2-enoyl-[acp] <=> (3R)-3-Hydroxypalmitoyl-[acyl-carrier protein]  (intracellular)
   Genes: Bind_0333 or Bind_3489

9. (3R)-3-Hydroxytetradecanoyl-[acyl-carrier-protein]:NADP+ oxidoreductase, EC 1.1.1.100, 2.3.1.85, 2.3.1.86
   H(+) + 3-Oxotetradecanoyl-[acp] + NADPH <=> (3R)-3-Hydroxytetradecanoyl-[acyl-carrier protein] + NADP(+)  (intracellular)
   Genes: Bind_2299 or Bind_2891

10. (3R)-3-Hydroxypalmitoyl-[acyl-carrier-protein] hydro-lyase, EC 2.3.1.85, 2.3.1.86, 4.2.1.59, 4.2.1.61
   H2O + trans-Tetradec-2-enoyl-[acp] <=> (3R)-3-Hydroxytetradecanoyl-[acyl-carrier protein]  (intracellular)
   Genes: Bind_0333 or Bind_3489

11. (3R)-3-Hydroxydodecanoyl-[acyl-carrier-protein]:NADP+ oxidoreductase, EC 1.1.1.100, 2.3.1.85, 2.3.1.86
   H(+) + 3-Oxododecanoyl-[acp] + NADPH <=> (R)-3-Hydroxydodecanoyl-[acp] + NADP(+)  (intracellular)
   Genes: Bind_2299 or Bind_2891

12. (3R)-3-Hydroxybutanoyl-[acyl-carrier-protein] hydro-lyase, EC 2.3.1.85, 2.3.1.86, 4.2.1.58, 4.2.1.59, 4.2.1.60, 4.2.1.61
   H2O + trans-Dodec-2-enoyl-[acp] <=> (R)-3-Hydroxydodecanoyl-[acp]  (intracellular)
   Genes: Bind_0333 or Bind_3489

13. (3R)-3-Hydroxydecanoyl-[acyl-carrier-protein]:NADP+ oxidoreductase, EC 1.1.1.100, 2.3.1.85, 2.3.1.86
   H(+) + 3-Oxodecanoyl-[acp] + NADPH <=> (3R)-3-Hydroxydecanoyl-[acyl-carrier protein] + NADP(+)  (intracellular)
   Genes: Bind_2299 or Bind_2891

14. (3R)-3-Hydroxybutanoyl-[acyl-carrier-protein] hydro-lyase, EC 2.3.1.85, 2.3.1.86, 4.2.1.58, 4.2.1.59, 4.2.1.60, 4.2.1.61
   H2O + trans-Dec-2-enoyl-[acp] <=> (3R)-3-Hydroxydecanoyl-[acyl-carrier protein]  (intracellular)
   Genes: Bind_0333 or Bind_3489

15. (3R)-3-Hydroxyoctanoyl-[acyl-carrier-protein]:NADP+ oxidoreductase, EC 1.1.1.100, 2.3.1.85, 2.3.1.86
   H(+) + 3-Oxooctanoyl-[acp] + NADPH <=> (3R)-3-Hydroxyoctanoyl-[acyl-carrier protein] + NADP(+)  (intracellular)
   Genes: Bind_2299 or Bind_2891

16. (3R)-3-Hydroxybutanoyl-[acyl-carrier-protein] hydro-lyase, EC 2.3.1.85, 2.3.1.86, 4.2.1.58, 4.2.1.59, 4.2.1.61
   H2O + trans-Oct-2-enoyl-[acp] <=> (3R)-3-Hydroxyoctanoyl-[acyl-carrier protein]  (intracellular)
   Genes: Bind_0333 or Bind_3489

17. (3R)-3-Hydroxyhexanoyl-[acyl-carrier-protein]:NADP+ oxidoreductase, EC 1.1.1.100, 2.3.1.85, 2.3.1.86
   H(+) + 3-Oxohexanoyl-[acp] + NADPH <=> (R)-3-Hydroxyhexanoyl-[acp] + NADP(+)  (intracellular)
   Genes: Bind_2299 or Bind_2891

18. (3R)-3-Hydroxybutanoyl-[acyl-carrier-protein] hydro-lyase, EC 2.3.1.85, 2.3.1.86, 4.2.1.58, 4.2.1.59
   H2O + trans-Hex-2-enoyl-[acp] <=> (R)-3-Hydroxyhexanoyl-[acp]  (intracellular)
   Genes: Bind_0333 or Bind_3489

19. (3R)-3-Hydroxybutanoyl-[acyl-carrier protein]:NADP+ oxidoreductase, EC 1.1.1.100, 2.3.1.85, 2.3.1.86
   H(+) + acetoacetyl-[acyl-carrier protein] + NADPH <=> NADP(+) + (3R)-3-Hydroxybutanoyl-[acyl-carrier protein]  (intracellular)
   Genes: Bind_2299 or Bind_2891

20. (3R)-3-Hydroxybutanoyl-[acyl-carrier-protein] hydro-lyase, EC 4.2.1.58, 4.2.1.59
   H2O + But-2-enoyl-[acyl-carrier protein] <=> (3R)-3-Hydroxybutanoyl-[acyl-carrier protein]  (intracellular)
   Genes: Bind_0333 or Bind_3489

21. Tetradecanoyl-[acyl-carrier protein]:malonyl-CoA C-acyltransferase(decarboxylating, oxoacyl- and enoyl-reducing and thioester-hydrolysing), EC 1.3.1.10, 2.3.1.85
   H(+) + trans-Tetradec-2-enoyl-[acp] + NADPH <=> NADP(+) + myristoyl-[acyl-carrier protein]  (intracellular)
   Genes: Bind_0201 or Bind_0331 or Bind_1103

22. Tetradecanoyl-[acyl-carrier protein]:malonyl-[acyl-carrier-protein] C-acyltransferase (decarboxylating), EC 2.3.1.179, 2.3.1.180, 2.3.1.41, 2.3.1.85, 2.3.1.86
   CO(2) + 3-oxopalmitoyl-[acyl-carrier protein] + holo-[acyl-carrier protein] <=> carboxyacetyl-[acyl-carrier protein] + myristoyl-[acyl-carrier protein]  (intracellular)
   Genes: Bind_2297 or Bind_2560 or Bind_0332

23. Acyl-[acyl-carrier-protein]:malonyl-[acyl-carrier-protein] C-acyltransferase (decarboxylating), EC 2.3.1.179, 2.3.1.180, 2.3.1.41, 2.3.1.85, 2.3.1.86
   acetyl-[acyl-carrier protein] + carboxyacetyl-[acyl-carrier protein] <=> acetoacetyl-[acyl-carrier protein] + CO(2) + holo-[acyl-carrier protein]  (intracellular)
   Genes: Bind_3017 or Bind_3379 or Bind_0332 or Bind_2297 or Bind_2560

24. acetyl-CoA:[acyl-carrier-protein] S-acetyltransferase, EC 2.3.1.179, 2.3.1.180, 2.3.1.38, 2.3.1.41, 2.3.1.85, 2.3.1.86
   CoA + acetyl-[acyl-carrier protein] <=> acetyl-CoA(4-) + holo-[acyl-carrier protein]  (intracellular)
   Genes: Bind_3017 or Bind_3379

25. dodecanoyl-[acyl-carrier-protein]:malonyl-[acyl-carrier-protein] C-acyltransferase (decarboxylating), EC 2.3.1.179, 2.3.1.180, 2.3.1.41, 2.3.1.85, 2.3.1.86
   CO(2) + 3-Oxotetradecanoyl-[acp] + holo-[acyl-carrier protein] <=> carboxyacetyl-[acyl-carrier protein] + a dodecanoyl-[acp]  (intracellular)
   Genes: Bind_2297 or Bind_2560 or Bind_0332

26. Dodecanoyl-[acyl-carrier protein]:malonyl-CoA C-acyltransferase(decarboxylating, oxoacyl- and enoyl-reducing), EC 1.3.1.9, 2.3.1.86
   H(+) + NADH(2-) + trans-Dodec-2-enoyl-[acp] <=> a dodecanoyl-[acp] + NAD(+)  (intracellular)
   Genes: Bind_0201 or Bind_0331 or Bind_1103

27. Dodecanoyl-[acyl-carrier protein]: malonyl-CoA C-acyltransferase(decarboxylating, oxoacyl- and enoyl-reducing and thioester-hydrolysing), EC 1.3.1.10, 2.3.1.85
   H(+) + trans-Dodec-2-enoyl-[acp] + NADPH <=> NADP(+) + a dodecanoyl-[acp]  (intracellular)
   Genes: Bind_0201 or Bind_0331 or Bind_1103

28. Decanoyl-[acyl-carrier protein]:malonyl-CoA C-acyltransferase(decarboxylating, oxoacyl- and enoyl-reducing and thioester-hydrolysing), EC 1.3.1.10, 2.3.1.85
   H(+) + trans-Dec-2-enoyl-[acp] + NADPH <=> decanoyl-[acyl-carrier protein] + NADP(+)  (intracellular)
   Genes: Bind_0201 or Bind_0331 or Bind_1103

29. Decanoyl-[acyl-carrier protein]:malonyl-[acyl-carrier-protein] C-acyltransferase (decarboxylating), EC 2.3.1.179, 2.3.1.180, 2.3.1.41, 2.3.1.85, 2.3.1.86
   CO(2) + 3-Oxododecanoyl-[acp] + holo-[acyl-carrier protein] <=> decanoyl-[acyl-carrier protein] + carboxyacetyl-[acyl-carrier protein]  (intracellular)
   Genes: Bind_2297 or Bind_2560 or Bind_0332

30. Decanoyl-[acyl-carrier protein]:malonyl-CoA C-acyltransferase(decarboxylating, oxoacyl- and enoyl-reducing), EC 1.3.1.9, 2.3.1.86
   H(+) + NADH(2-) + trans-Dec-2-enoyl-[acp] <=> decanoyl-[acyl-carrier protein] + NAD(+)  (intracellular)
   Genes: Bind_0201 or Bind_0331 or Bind_1103

31. Tetradecanoyl-[acyl-carrier protein]:malonyl-CoA C-acyltransferase(decarboxylating, oxoacyl- and enoyl-reducing), EC 1.3.1.9, 2.3.1.86
   H(+) + NADH(2-) + trans-Tetradec-2-enoyl-[acp] <=> myristoyl-[acyl-carrier protein] + NAD(+)  (intracellular)
   Genes: Bind_0201 or Bind_0331 or Bind_1103

32. Octanoyl-[acyl-carrier protein]:malonyl-CoA C-acyltransferase(decarboxylating, oxoacyl- and enoyl-reducing), EC 1.3.1.9, 2.3.1.86
   H(+) + NADH(2-) + trans-Oct-2-enoyl-[acp] <=> NAD(+) + octanoyl-[acyl-carrier protein]  (intracellular)
   Genes: Bind_0201 or Bind_0331 or Bind_1103

33. Hexanoyl-[acyl-carrier protein]:malonyl-CoA C-acyltransferase(decarboxylating, oxoacyl- and enoyl-reducing), EC 1.3.1.9, 2.3.1.86
   H(+) + NADH(2-) + trans-Hex-2-enoyl-[acp] <=> Hexanoyl-[acp] + NAD(+)  (intracellular)
   Genes: Bind_0201 or Bind_0331 or Bind_1103

34. hexanoyl-[acyl-carrier protein]:malonyl-[acyl-carrier-protein] C-acyltransferase (decarboxylating), EC 2.3.1.179, 2.3.1.180, 2.3.1.41, 2.3.1.85, 2.3.1.86
   CO(2) + 3-Oxooctanoyl-[acp] + holo-[acyl-carrier protein] <=> carboxyacetyl-[acyl-carrier protein] + Hexanoyl-[acp]  (intracellular)
   Genes: Bind_2297 or Bind_2560 or Bind_0332

35. Hexanoyl-[acyl-carrier protein]:oxoacyl- and enoyl-reducing and thioester-hydrolysing), EC 1.3.1.10, 2.3.1.85
   H(+) + trans-Hex-2-enoyl-[acp] + NADPH <=> Hexanoyl-[acp] + NADP(+)  (intracellular)
   Genes: Bind_0201 or Bind_0331 or Bind_1103

36. Octanoyl-[acyl-carrier protein]:malonyl-CoA C-acyltransferase(decarboxylating, oxoacyl- and enoyl-reducing and thioester-hydrolysing), EC 1.3.1.10, 2.3.1.85
   H(+) + trans-Oct-2-enoyl-[acp] + NADPH <=> NADP(+) + octanoyl-[acyl-carrier protein]  (intracellular)
   Genes: Bind_0201 or Bind_0331 or Bind_1103

37. Butyryl-[acyl-carrier protein]:malonyl-CoA C-acyltransferase(decarboxylating, oxoacyl- and enoyl-reducing and thioester-hydrolysing), EC 1.3.1.10
   H(+) + But-2-enoyl-[acyl-carrier protein] + NADPH <=> Butyryl-[acp] + NADP(+)  (intracellular)
   Genes: Bind_0201 or Bind_0331 or Bind_1103

38. butyryl-[acyl-carrier protein]:malonyl-[acyl-carrier-protein] C-acyltransferase (decarboxylating), EC 2.3.1.179, 2.3.1.180, 2.3.1.41, 2.3.1.85, 2.3.1.86
   CO(2) + 3-Oxohexanoyl-[acp] + holo-[acyl-carrier protein] <=> carboxyacetyl-[acyl-carrier protein] + Butyryl-[acp]  (intracellular)
   Genes: Bind_2297 or Bind_2560 or Bind_0332

39. Butyryl-[acyl-carrier protein]:malonyl-CoA C-acyltransferase(decarboxylating, oxoacyl- and enoyl-reducing), EC 1.3.1.9, 2.3.1.86
   H(+) + NADH(2-) + But-2-enoyl-[acyl-carrier protein] <=> Butyryl-[acp] + NAD(+)  (intracellular)
   Genes: Bind_0201 or Bind_0331 or Bind_1103

40. Octanoyl-[acyl-carrier protein]:malonyl-[acyl-carrier-protein] C-acyltransferase (decarboxylating), EC 2.3.1.179, 2.3.1.180, 2.3.1.41, 2.3.1.85, 2.3.1.86
   CO(2) + 3-Oxodecanoyl-[acp] + holo-[acyl-carrier protein] <=> carboxyacetyl-[acyl-carrier protein] + octanoyl-[acyl-carrier protein]  (intracellular)
   Genes: Bind_2297 or Bind_2560 or Bind_0332

41. Malonyl-CoA:[acyl-carrier-protein] S-malonyltransferase, EC 2.3.1.0, 2.3.1.39, 2.3.1.85, 2.3.1.86
   CoA + carboxyacetyl-[acyl-carrier protein] <=> malonyl-CoA(5-) + holo-[acyl-carrier protein]  (intracellular)
   Genes: Bind_2300

42. Acetyl-CoA:carbon-dioxide ligase (ADP-forming), EC 6.4.1.2
   H(+) + malonyl-CoA(5-) + ADP + phosphate <=> acetyl-CoA(4-) + ATP + bicarbonate  (intracellular)
   Genes: Bind_1338 or Bind_1339 or Bind_1987 or Bind_2918 or Bind_3891

43. Palmitate:CoA ligase (AMP-forming), EC 6.2.1.12, 6.2.1.3
   diphosphate(3-) + AMP + palmitoyl-CoA <=> palmitate + CoA + ATP  (intracellular)
   Genes: Bind_1757 or Bind_3436

Subsystem: Fatty acid biosynthesis